Path2Models BMID000000141620: Reactions with no subsystem
Organism: Streptococcus equi subsp. zooepidemicus
8 reactions and 14 genes.

1. citrate oxaloacetate-lyase (forming acetate from the pro-S carboxymethyl group of citrate) (MNXR1171_i), EC 4.1.3.6
   citrate ⇌ acetate + oxaloacetate  (intracellular)
   Genes: SZO_09740 or SZO_09750 or SZO_09760

2. O3-acetyl-L-serine:thiosulfate 2-amino-2-carboxyethyltransferase (reducing, L-cysteine-forming) (MNXR15807_i), EC 2.5.1.47, 2.5.1.49, 4.2.99.8
   H(+) + thioredoxin + trioxidosulfanidosulfate(1-) + O-acetyl-L-serine zwitterion ⇌ thioredoxin disulfide + acetate + L-cysteine zwitterion + HSO(3)(-)  (intracellular)
   Genes: SZO_04150

3. pyruvate:NAD+ 2-oxidoreductase (CoA-acetylating) (MNXR4132_i), EC 1.2.1.-, 1.2.1.51, 1.2.4.1, 1.8.1.4, 2.3.1.12
   CoA + pyruvate + NAD(+) ⇌ NADH(2-) + CO(2) + acetyl-CoA(4-)  (intracellular)
   Genes: SZO_07390 or SZO_07400 or SZO_07410 or SZO_07420 or SZO_16510 or SZO_18170

4. Acetyl-CoA:carbon-dioxide ligase (ADP-forming) (MNXR48676_i), EC 6.4.1.2
   acetyl-CoA(4-) + Carboxybiotin-carboxyl-carrier protein ⇌ malonyl-CoA(5-) + Holo-[carboxylase]  (intracellular)
   Genes: SZO_15640 or SZO_15650 or SZO_15660 or SZO_15680

5. biotin-carboxyl-carrier-protein:carbon-dioxide ligase (ADP-forming) (MNXR48675_i), EC 6.3.4.14
   ATP + bicarbonate + Holo-[carboxylase] ⇌ Carboxybiotin-carboxyl-carrier protein + ADP + phosphate  (intracellular)
   Genes: SZO_15660 or SZO_15640 or SZO_15650 or SZO_15680

6. 2-Oxoglutarate dehydrogenase complex (MNXR595_i), EC 1.2.1.52, 1.2.4.2, 1.8.1.4, 2.3.1.61
   CoA + 2-oxoglutarate + NAD(+) ⇌ NADH(2-) + CO(2) + succinyl-CoA(5-)  (intracellular)
   Genes: SZO_07420

7. 2-oxoglutarate:[dihydrolipoyllysine-residue succinyltransferase]-lipoyllysine 2-oxidoreductase (decarboxylating, acceptor-succinylating) (MNXR48458_i), EC 1.2.4.2
   2 H(+) + 2-oxoglutarate + Enzyme N6-(lipoyl)lysine ⇌ CO(2) + [Dihydrolipoyllysine-residue succinyltransferase] S-succinyldihydrolipoyllysine  (intracellular)
   Genes: SZO_07420

8. BIOMASS_REACTION
   glycine + L-tyrosine zwitterion + L-aspartate(1-) + L-lysinium(1+) + L-threonine zwitterion + L-isoleucine zwitterion + L-leucine zwitterion + L-valine zwitterion + L-argininium(1+) + L-asparagine zwitterion + glutamate(1-) + L-glutamine zwitterion + L-proline + L-histidine zwitterion + L-alanine zwitterion + L-serine + L-cysteine zwitterion + L-methionine zwitterion + L-phenylalanine + L-tryptophan zwitterion + AMP + GMP(3-) + CMP + UMP(2-) + dAMP + dGMP(2-) + dCMP(2-) + dTMP + glycogen + ATP → ADP + phosphate + biomass  (biomass)